1496.17319.PATRIC.KEGGprot.bhi (csbl/cdifficile_diet_interactions): Glycerolipid metabolism
Organism: an organism or community that the file does not name
7 reactions and 13 genes.
The model file names no subsystems; reactions are grouped by the subsystem or pathway that their identifiers have in BiGG, VMH, KEGG or MetaCyc, so a group may be only a fragment of its pathway.
The model names genes by KEGG entries, such as sals:SLNWT_5536. These are probably homologs, not this organism's own genes.

reaction | equation | compartment | EC | gene rule | PMID
Acyl-Coa:1,2-Diacyl-Sn-Glycerol O-Acyltransferase | Triglyceride + CoA ⇌ Acyl-CoA + 1,2-Diacyl-sn-glycerol | cytosol | 2.3.1.20 | sals:SLNWT_5536 | -
UDPglucose:1,2-diacylglycerol 3-D-glucosyltransferase | 1,2-Diacyl-sn-glycerol + UDP-glucose ⇌ Glcbeta1->3acyl2Gro + UDP | cytosol | 2.4.1.157, 2.4.1.336 | tur:AT726_09390 or tnr:Thena_0183 or cdc:CD196_1208 or mpz:Marpi_0366 or cdf:CD630_00190 | -
Diglucosyl diacylglycerol synthase | Glcbeta1->3acyl2Gro + UDP-glucose ⇌ Diglucosyl-diacylglycerol + UDP | cytosol | 2.4.1.-, 2.4.1.315 | tur:AT726_09390 or cdc:CD196_1208 or cdf:CD630_00190 | -
ATP:1,2-diacylglycerol 3-phosphotransferase | ATP + 1,2-Diacyl-sn-glycerol ⇌ 1,2-diacyl-sn-glycerol 3-phosphate + ADP + H+ | cytosol | 2.7.1.107 | cdf:CD630_24390 or apr:Apre_0330 or pdc:CDIF630_02283 | -
Monoacylglycerol Acylhydrolase | Glyceride + H2O ⇌ Carboxylic acid + H+ + Glycerol | cytosol | 3.1.1.23, 3.1.1.79 | pob:LPB03_09055 | -
ATP:glycerol 3-phosphotransferase | ATP + Glycerol ⇌ ADP + H+ + Glycerol-3-phosphate | cytosol | 2.7.1.30 | cdc:CD196_1250 or cdf:CD630_07410 | -
D-Glyceraldehyde:Nad+ Oxidoreductase | H2O + NAD + D-Glyceraldehyde → NADH + 2 H+ + Glycerate | cytosol | 1.2.1.3 | cdf:CD630_22060 | -